1261069.4 (emmamglass/Gardnerella_Pangenome): Thiamine metabolism
Organism: Gardnerella vaginalis JCP8481A
8 reactions and 6 genes.
The model file names no subsystems; reactions are grouped by the subsystem or pathway that their identifiers have in BiGG, VMH, KEGG or MetaCyc, so a group may be only a fragment of its pathway.
The model names genes by KEGG entries, such as gva:HMPREF0424_1286. These are probably homologs, not this organism's own genes.

1. glycine oxidase (rxn07295_c), EC 1.4.3.19
   Glycine -> Iminoglycine + 2 H+  (cytosol)
   Genes: gva:HMPREF0424_1286

2. rxn02485 (rxn02485_c)
   Toxopyrimidine -> AIR  (cytosol)
   Genes: gva:HMPREF0424_0892

3. Hydroxymethylpyrimidine Kinase (Phosphorylating) (rxn28046_c), EC 2.7.1.49
   ATP + Toxopyrimidine <-> ADP + H+ + 4-Amino-5-phosphomethyl-2-methylpyrimidine  (cytosol)
   Genes: gvg:HMPREF0421_20209

4. Hydroxymethylpyrimidine Phosphokinase (rxn28109_c), EC 2.7.4.7
   4-Amino-5-phosphomethyl-2-methylpyrimidine + ATP <-> 4-Amino-2-methyl-5-diphosphomethylpyrimidine + ADP  (cytosol)
   Genes: gvg:HMPREF0421_20209

5. Hydroxyethylthiazole Kinase (rxn31983_c), EC 2.7.1.50
   4-Methyl-5--2-hydroxyethyl-thiazole + ATP <-> 4-Methyl-5--2-phosphoethyl-thiazole + ADP + H+  (cytosol)
   Genes: gva:HMPREF0424_1158

6. Rxnqt-4191.D (rxn33098_c), EC 3.1.3.-, 3.1.3.100, 3.1.3.2
   Thiamine phosphate + H2O -> Thiamin + Phosphate + H+  (cytosol)
   Genes: psuu:Psuf_007680

7. Thiamine Pyrophosphokinase (rxn32226_c), EC 2.7.6.2
   ATP + Thiamin <-> AMP + TPP + H+  (cytosol)
   Genes: gva:HMPREF0424_0473

8. Thiamin Diphosphate Phosphohydrolase (rxn31790_c), EC 3.6.1.15
   TPP + H2O <-> Phosphate + H+ + Thiamine phosphate  (cytosol)
   Genes: psuu:Psuf_007680